HepG2_ecModel_batch (SysBioChalmers/EnzymeConstrained_humanModels): Transport, extracellular (part 3 of 5)
Organism: an organism or community that the file does not name
1276 reactions and 126 genes.
The model file names no subsystems; reactions are grouped by the subsystem or pathway that their identifiers have in BiGG, VMH, KEGG or MetaCyc, so a group may be only a fragment of its pathway.

- cysteine [cytosol] + ornithine [extracellular] => cysteine [extracellular] + ornithine [cytosol]. HMR_5947, encoded by SLC7A9 or SLC7A6.
- cysteine [extracellular] + phenylalanine [cytosol] => cysteine [cytosol] + phenylalanine [extracellular]. (reversible), encoded by SLC7A5 or ABCA1.
- cysteine [cytosol] + histidine [extracellular] => cysteine [extracellular] + histidine [cytosol]. HMR_5963, encoded by SLC7A9 or SLC7A6.
- cysteine [extracellular] + tyrosine [cytosol] => cysteine [cytosol] + tyrosine [extracellular]. (reversible), encoded by SLC7A5.
- Na+ [extracellular] + tyrosine [extracellular] => Na+ [cytosol] + tyrosine [cytosol]. HMR_5318, encoded by ENSG00000087916.
- tyrosine [cytosol] => tyrosine [extracellular]. HMR_5074, encoded by SLC7A2 or SLC7A5 or SLC16A10 or SLC36A1 or SLC7A1 or SLC43A1 or SLC7A7 or SLC43A2 or SLC3A2.
- glycine [cytosol] + tyrosine [extracellular] => glycine [extracellular] + tyrosine [cytosol]. HMR_5464, encoded by SLC7A5.
- glycine [extracellular] + Na+ [extracellular] + serine [cytosol] => glycine [cytosol] + Na+ [cytosol] + serine [extracellular]. HMR_5589, encoded by SLC7A6 or SLC7A5.
- glycine [cytosol] + phenylalanine [extracellular] => glycine [extracellular] + phenylalanine [cytosol]. HMR_5463, encoded by SLC7A5.
- glycine [extracellular] + methionine [cytosol] + Na+ [extracellular] => glycine [cytosol] + methionine [extracellular] + Na+ [cytosol]. HMR_5590, encoded by SLC7A6 or SLC7A5.
- glycine [cytosol] + valine [extracellular] => glycine [extracellular] + valine [cytosol]. HMR_5469, encoded by SLC7A5.
- glycine [extracellular] + Na+ [extracellular] + tryptophan [cytosol] => glycine [cytosol] + Na+ [cytosol] + tryptophan [extracellular]. HMR_5591, encoded by SLC7A6 or SLC7A5.
- glycine [cytosol] + threonine [extracellular] => glycine [extracellular] + threonine [cytosol]. HMR_5470, encoded by SLC7A5 or SLC3A2.
- glycine [extracellular] + Na+ [extracellular] + phenylalanine [cytosol] => glycine [cytosol] + Na+ [cytosol] + phenylalanine [extracellular]. HMR_5592, encoded by SLC7A6 or SLC7A5.
- glycine [cytosol] + homoserine [extracellular] => glycine [extracellular] + homoserine [cytosol]. HMR_5471, encoded by SLC7A5.
- glycine [extracellular] + Na+ [extracellular] + tyrosine [cytosol] => glycine [cytosol] + Na+ [cytosol] + tyrosine [extracellular]. HMR_5593, encoded by SLC7A6 or SLC7A5.
- glycine [cytosol] + isoleucine [extracellular] => glycine [extracellular] + isoleucine [cytosol]. HMR_5472, encoded by SLC7A5.
- glycine [extracellular] + leucine [cytosol] + Na+ [extracellular] => glycine [cytosol] + leucine [extracellular] + Na+ [cytosol]. HMR_5595, encoded by SLC7A6 or SLC7A5.
- glycine [cytosol] + Na+ [extracellular] + serine [extracellular] => glycine [extracellular] + Na+ [cytosol] + serine [cytosol]. HMR_5632, encoded by SLC7A6 or SLC7A5.
- glycine [extracellular] + Na+ [extracellular] + proline [cytosol] => glycine [cytosol] + Na+ [cytosol] + proline [extracellular]. HMR_5596, encoded by SLC7A6 or SLC7A5.
- glycine [cytosol] + methionine [extracellular] + Na+ [extracellular] => glycine [extracellular] + methionine [cytosol] + Na+ [cytosol]. HMR_5647, encoded by SLC7A6 or SLC7A5.
- glycine [extracellular] + Na+ [extracellular] + valine [cytosol] => glycine [cytosol] + Na+ [cytosol] + valine [extracellular]. HMR_5598, encoded by SLC7A6 or SLC7A5.
- glycine [cytosol] + Na+ [extracellular] + tryptophan [extracellular] => glycine [extracellular] + Na+ [cytosol] + tryptophan [cytosol]. HMR_5662, encoded by SLC7A6 or SLC7A5.
- glycine [extracellular] + Na+ [extracellular] + threonine [cytosol] => glycine [cytosol] + Na+ [cytosol] + threonine [extracellular]. HMR_5599, encoded by SLC7A6 or SLC7A5.
- glycine [cytosol] + Na+ [extracellular] + phenylalanine [extracellular] => glycine [extracellular] + Na+ [cytosol] + phenylalanine [cytosol]. HMR_5677, encoded by SLC7A6.
- glycine [extracellular] + homoserine [cytosol] + Na+ [extracellular] => glycine [cytosol] + homoserine [extracellular] + Na+ [cytosol]. HMR_5600, encoded by SLC7A6 or SLC7A5.
- glycine [cytosol] + Na+ [extracellular] + tyrosine [extracellular] => glycine [extracellular] + Na+ [cytosol] + tyrosine [cytosol]. HMR_5692, encoded by SLC7A6.
- glycine [extracellular] + isoleucine [cytosol] + Na+ [extracellular] => glycine [cytosol] + isoleucine [extracellular] + Na+ [cytosol]. HMR_5601, encoded by SLC7A6 or SLC7A5.
- glycine [cytosol] + leucine [extracellular] + Na+ [extracellular] => glycine [extracellular] + leucine [cytosol] + Na+ [cytosol]. HMR_5722, encoded by SLC7A6.
- glycine [extracellular] + lysine [cytosol] + Na+ [extracellular] => glycine [cytosol] + lysine [extracellular] + Na+ [cytosol]. HMR_5827, encoded by SLC7A6.
- glycine [cytosol] + Na+ [extracellular] + proline [extracellular] => glycine [extracellular] + Na+ [cytosol] + proline [cytosol]. HMR_5737, encoded by SLC7A6.
- glycine [extracellular] + Na+ [extracellular] + ornithine [cytosol] => glycine [cytosol] + Na+ [cytosol] + ornithine [extracellular]. HMR_5829, encoded by SLC7A6.
- glycine [cytosol] + Na+ [extracellular] + valine [extracellular] => glycine [extracellular] + Na+ [cytosol] + valine [cytosol]. HMR_5767, encoded by SLC7A6.
- glycine [extracellular] + histidine [cytosol] + Na+ [extracellular] => glycine [cytosol] + histidine [extracellular] + Na+ [cytosol]. HMR_5830, encoded by SLC7A6.
- glycine [cytosol] + Na+ [extracellular] + threonine [extracellular] => glycine [extracellular] + Na+ [cytosol] + threonine [cytosol]. HMR_5782, encoded by SLC7A6.
- glycine [extracellular] + H+ [extracellular] => glycine [cytosol] + H+ [cytosol]. HMR_6371, encoded by SLC36A1 or SLC36A4.
- glycine [cytosol] + homoserine [extracellular] + Na+ [extracellular] => glycine [extracellular] + homoserine [cytosol] + Na+ [cytosol]. HMR_5797, encoded by SLC7A6.
- D-alanine [cytosol] + glycine [extracellular] => D-alanine [extracellular] + glycine [cytosol]. HMR_7644, encoded by SLC3A2.
- D-alanine [extracellular] + H+ [extracellular] => D-alanine [cytosol] + H+ [cytosol]. HMR_7645, encoded by SLC36A1.
- D-alanine [cytosol] + glutamine [extracellular] => D-alanine [extracellular] + glutamine [cytosol]. HMR_7643, encoded by SLC3A2.
- D-alanine [extracellular] => D-alanine [cytosol]. HMR_9190, encoded by SLC3A2.
- D-alanine [extracellular] + glutamine [cytosol] => D-alanine [cytosol] + glutamine [extracellular]. (reversible), encoded by SLC3A2.
- glutamine [extracellular] + leucine [cytosol] + Na+ [extracellular] => glutamine [cytosol] + leucine [extracellular] + Na+ [cytosol]. HMR_5625, encoded by SLC7A6 or SLC7A5.
- glutamine [cytosol] + valine [extracellular] => glutamine [extracellular] + valine [cytosol]. HMR_5496, encoded by SLC7A5.
- glutamine [extracellular] + Na+ [extracellular] + proline [cytosol] => glutamine [cytosol] + Na+ [cytosol] + proline [extracellular]. HMR_5626, encoded by SLC7A6 or SLC7A5.
- glutamine [cytosol] + threonine [extracellular] => glutamine [extracellular] + threonine [cytosol]. HMR_5497, encoded by SLC7A5 or SLC3A2.
- glutamine [extracellular] + Na+ [extracellular] + valine [cytosol] => glutamine [cytosol] + Na+ [cytosol] + valine [extracellular]. HMR_5628, encoded by SLC7A6 or SLC7A5.
- glutamine [cytosol] + homoserine [extracellular] => glutamine [extracellular] + homoserine [cytosol]. HMR_5498, encoded by SLC7A5.
- glutamine [extracellular] + Na+ [extracellular] + threonine [cytosol] => glutamine [cytosol] + Na+ [cytosol] + threonine [extracellular]. HMR_5629, encoded by SLC7A6 or SLC1A5.
- glutamine [cytosol] + isoleucine [extracellular] => glutamine [extracellular] + isoleucine [cytosol]. HMR_5499, encoded by SLC7A5.
- glutamine [extracellular] + homoserine [cytosol] + Na+ [extracellular] => glutamine [cytosol] + homoserine [extracellular] + Na+ [cytosol]. HMR_5630, encoded by SLC7A6 or SLC7A5.
- glutamine [cytosol] + Na+ [extracellular] + serine [extracellular] => glutamine [extracellular] + Na+ [cytosol] + serine [cytosol]. HMR_5634, encoded by SLC7A6 or SLC1A5.
- glutamine [extracellular] + isoleucine [cytosol] + Na+ [extracellular] => glutamine [cytosol] + isoleucine [extracellular] + Na+ [cytosol]. HMR_5631, encoded by SLC7A6 or SLC7A5.
- glutamine [cytosol] + methionine [extracellular] + Na+ [extracellular] => glutamine [extracellular] + methionine [cytosol] + Na+ [cytosol]. HMR_5649, encoded by SLC7A6 or SLC7A5.
- glutamine [extracellular] + lysine [cytosol] + Na+ [extracellular] => glutamine [cytosol] + lysine [extracellular] + Na+ [cytosol]. HMR_5837, encoded by SLC7A6.
- glutamine [cytosol] + Na+ [extracellular] + tryptophan [extracellular] => glutamine [extracellular] + Na+ [cytosol] + tryptophan [cytosol]. HMR_5664, encoded by SLC7A6 or SLC7A5.
- glutamine [extracellular] + Na+ [extracellular] + ornithine [cytosol] => glutamine [cytosol] + Na+ [cytosol] + ornithine [extracellular]. HMR_5839, encoded by SLC7A6.
- glutamine [cytosol] + Na+ [extracellular] + phenylalanine [extracellular] => glutamine [extracellular] + Na+ [cytosol] + phenylalanine [cytosol]. HMR_5679, encoded by SLC7A6.
- glutamine [extracellular] + histidine [cytosol] + Na+ [extracellular] => glutamine [cytosol] + histidine [extracellular] + Na+ [cytosol]. HMR_5840, encoded by SLC7A6.
- glutamine [cytosol] + Na+ [extracellular] + tyrosine [extracellular] => glutamine [extracellular] + Na+ [cytosol] + tyrosine [cytosol]. HMR_5694, encoded by SLC7A6.
- glutamine [extracellular] + H+ [cytosol] + Na+ [extracellular] => glutamine [cytosol] + H+ [extracellular] + Na+ [cytosol]. HMR_6380, encoded by SLC38A5 or ENSG00000087916 or SLC38A1 or SLC38A2.
- glutamine [cytosol] + leucine [extracellular] + Na+ [extracellular] => glutamine [extracellular] + leucine [cytosol] + Na+ [cytosol]. HMR_5724, encoded by SLC7A6.
- D-serine [cytosol] + glutamine [extracellular] => D-serine [extracellular] + glutamine [cytosol]. HMR_8733, encoded by SLC3A2.
- D-serine [extracellular] => D-serine [cytosol]. HMR 9191, encoded by SLC3A2.
- D-serine [cytosol] + glycine [extracellular] => D-serine [extracellular] + glycine [cytosol]. HMR_8734, encoded by SLC3A2.
- D-serine [extracellular] + glutamine [cytosol] => D-serine [cytosol] + glutamine [extracellular]. (reversible), encoded by SLC3A2.
- glutamine [extracellular] => glutamine [cytosol]. (reversible), encoded by SLC7A2 or SLC7A5 or SLC36A1 or SLC7A1 or SLC43A1 or SLC7A7 or SLC43A2 or SLC3A2.
- glutamine [cytosol] + Na+ [extracellular] + proline [extracellular] => glutamine [extracellular] + Na+ [cytosol] + proline [cytosol]. HMR_5739, encoded by SLC7A6.
- glutamine [extracellular] + glycine [cytosol] => glutamine [cytosol] + glycine [extracellular]. (reversible), encoded by SLC7A5.
- glutamine [cytosol] + Na+ [extracellular] + valine [extracellular] => glutamine [extracellular] + Na+ [cytosol] + valine [cytosol]. HMR_5769, encoded by SLC7A6.
- glutamine [extracellular] + serine [cytosol] => glutamine [cytosol] + serine [extracellular]. (reversible), encoded by SLC7A5 or SLC3A2.
- glutamine [cytosol] + Na+ [extracellular] + threonine [extracellular] => glutamine [extracellular] + Na+ [cytosol] + threonine [cytosol]. HMR_5784, encoded by SLC7A6 or SLC1A5.
- glutamine [extracellular] + methionine [cytosol] => glutamine [cytosol] + methionine [extracellular]. (reversible), encoded by SLC7A5.
- glutamine [cytosol] + homoserine [extracellular] + Na+ [extracellular] => glutamine [extracellular] + homoserine [cytosol] + Na+ [cytosol]. HMR_5799, encoded by SLC7A6.
- glutamine [extracellular] + tryptophan [cytosol] => glutamine [cytosol] + tryptophan [extracellular]. (reversible), encoded by SLC7A5.
- glutamine [cytosol] + isoleucine [extracellular] + Na+ [extracellular] => glutamine [extracellular] + isoleucine [cytosol] + Na+ [cytosol]. HMR_5814, encoded by SLC7A6.
- glutamine [extracellular] + phenylalanine [cytosol] => glutamine [cytosol] + phenylalanine [extracellular]. (reversible), encoded by SLC7A5.
- glutamine [cytosol] + lysine [extracellular] => glutamine [extracellular] + lysine [cytosol]. HMR_5909, encoded by SLC7A9 or SLC7A6.
- glutamine [extracellular] + tyrosine [cytosol] => glutamine [cytosol] + tyrosine [extracellular]. (reversible), encoded by SLC7A5.
- glutamine [cytosol] + ornithine [extracellular] => glutamine [extracellular] + ornithine [cytosol]. HMR_5941, encoded by SLC7A9 or SLC7A6.
- glutamine [extracellular] + leucine [cytosol] => glutamine [cytosol] + leucine [extracellular]. (reversible), encoded by SLC7A5.
- glutamine [cytosol] + histidine [extracellular] => glutamine [extracellular] + histidine [cytosol]. HMR_5957, encoded by SLC7A9 or SLC7A6.
- glutamine [extracellular] + proline [cytosol] => glutamine [cytosol] + proline [extracellular]. (reversible), encoded by SLC7A5.
- methionine [cytosol] + proline [extracellular] => methionine [extracellular] + proline [cytosol]. HMR_5517, encoded by SLC7A5.
- methionine [extracellular] + Na+ [extracellular] => methionine [cytosol] + Na+ [cytosol]. HMR_5324, encoded by ENSG00000087916 or SLC38A1 or SLC38A2 or SLC22A5.
- methionine [cytosol] => methionine [extracellular]. HMR_5073, encoded by SLC7A2 or SLC7A5 or SLC36A1 or SLC7A1 or SLC43A1 or SLC7A7 or SLC43A2 or SLC3A2.
- leucine [cytosol] + methionine [extracellular] => leucine [extracellular] + methionine [cytosol]. HMR_5516, encoded by SLC7A5 or SLC3A2.
- homoserine [cytosol] + leucine [extracellular] => homoserine [extracellular] + leucine [cytosol]. HMR_5561, encoded by SLC7A5.
- homoserine [extracellular] + Na+ [extracellular] + serine [cytosol] => homoserine [cytosol] + Na+ [cytosol] + serine [extracellular]. HMR_5800, encoded by SLC7A6.
- homoserine [cytosol] + serine [extracellular] => homoserine [extracellular] + serine [cytosol]. HMR_5510, encoded by SLC7A5.
- homoserine [extracellular] + methionine [cytosol] + Na+ [extracellular] => homoserine [cytosol] + methionine [extracellular] + Na+ [cytosol]. HMR_5801, encoded by SLC7A6.
- homoserine [cytosol] + methionine [extracellular] => homoserine [extracellular] + methionine [cytosol]. HMR_5521, encoded by SLC7A5.
- homoserine [extracellular] + Na+ [extracellular] + tryptophan [cytosol] => homoserine [cytosol] + Na+ [cytosol] + tryptophan [extracellular]. HMR_5802, encoded by SLC7A6.
- homoserine [cytosol] + tryptophan [extracellular] => homoserine [extracellular] + tryptophan [cytosol]. HMR_5531, encoded by SLC7A5 or ABCA1.
- homoserine [extracellular] + Na+ [extracellular] + phenylalanine [cytosol] => homoserine [cytosol] + Na+ [cytosol] + phenylalanine [extracellular]. HMR_5803, encoded by SLC7A6.
- homoserine [cytosol] + phenylalanine [extracellular] => homoserine [extracellular] + phenylalanine [cytosol]. HMR_5540, encoded by SLC7A5 or ABCA1.
- homoserine [extracellular] + Na+ [extracellular] + tyrosine [cytosol] => homoserine [cytosol] + Na+ [cytosol] + tyrosine [extracellular]. HMR_5804, encoded by SLC7A6.
- homoserine [cytosol] + tyrosine [extracellular] => homoserine [extracellular] + tyrosine [cytosol]. HMR_5548, encoded by SLC7A5.
- homoserine [extracellular] + leucine [cytosol] + Na+ [extracellular] => homoserine [cytosol] + leucine [extracellular] + Na+ [cytosol]. HMR_5806, encoded by SLC7A6.
- homoserine [cytosol] + proline [extracellular] => homoserine [extracellular] + proline [cytosol]. HMR_5566, encoded by SLC7A5.
- homoserine [extracellular] + Na+ [extracellular] + proline [cytosol] => homoserine [cytosol] + Na+ [cytosol] + proline [extracellular]. HMR_5807, encoded by SLC7A6.
- homoserine [cytosol] + valine [extracellular] => homoserine [extracellular] + valine [cytosol]. HMR_5573, encoded by SLC7A5.
- homoserine [extracellular] + Na+ [extracellular] + valine [cytosol] => homoserine [cytosol] + Na+ [cytosol] + valine [extracellular]. HMR_5809, encoded by SLC7A6.
- homoserine [cytosol] + threonine [extracellular] => homoserine [extracellular] + threonine [cytosol]. HMR_5575, encoded by SLC7A5.
- homoserine [extracellular] + Na+ [extracellular] + threonine [cytosol] => homoserine [cytosol] + Na+ [cytosol] + threonine [extracellular]. HMR_5810, encoded by SLC7A6.
- homoserine [cytosol] + isoleucine [extracellular] => homoserine [extracellular] + isoleucine [cytosol]. HMR_5577, encoded by SLC7A5.
- homoserine [extracellular] + isoleucine [cytosol] + Na+ [extracellular] => homoserine [cytosol] + isoleucine [extracellular] + Na+ [cytosol]. HMR_5811, encoded by SLC7A6.
- homoserine [cytosol] + Na+ [extracellular] + serine [extracellular] => homoserine [extracellular] + Na+ [cytosol] + serine [cytosol]. HMR_5645, encoded by SLC7A6 or SLC7A5.
- homoserine [extracellular] + lysine [cytosol] + Na+ [extracellular] => homoserine [cytosol] + lysine [extracellular] + Na+ [cytosol]. HMR_5897, encoded by SLC7A6.
- homoserine [cytosol] + methionine [extracellular] + Na+ [extracellular] => homoserine [extracellular] + methionine [cytosol] + Na+ [cytosol]. HMR_5660, encoded by SLC7A6 or SLC7A5.
- homoserine [extracellular] + Na+ [extracellular] + ornithine [cytosol] => homoserine [cytosol] + Na+ [cytosol] + ornithine [extracellular]. HMR_5899, encoded by SLC7A6.
- homoserine [cytosol] + Na+ [extracellular] + tryptophan [extracellular] => homoserine [extracellular] + Na+ [cytosol] + tryptophan [cytosol]. HMR_5675, encoded by SLC7A6 or SLC7A5.
- histidine [cytosol] + homoserine [extracellular] + Na+ [extracellular] => histidine [extracellular] + homoserine [cytosol] + Na+ [cytosol]. HMR_5900, encoded by SLC7A6.
- glycine [cytosol] + histidine [extracellular] => glycine [extracellular] + histidine [cytosol]. HMR_5955, encoded by SLC7A9 or SLC7A6.
- glycine [extracellular] + H+ [cytosol] + Na+ [extracellular] => glycine [cytosol] + H+ [extracellular] + Na+ [cytosol]. HMR_9606, encoded by SLC38A5.
- glycine [cytosol] + isoleucine [extracellular] + Na+ [extracellular] => glycine [extracellular] + isoleucine [cytosol] + Na+ [cytosol]. HMR_5812, encoded by SLC7A6.
- chloride [extracellular] + glycine [extracellular] + Na+ [extracellular] => chloride [cytosol] + glycine [cytosol] + Na+ [cytosol]. HMR_9616, encoded by SLC6A9.
- glycine [cytosol] + lysine [extracellular] => glycine [extracellular] + lysine [cytosol]. HMR_5907, encoded by SLC7A9 or SLC7A6.
- glycine [extracellular] + serine [cytosol] => glycine [cytosol] + serine [extracellular]. (reversible), encoded by SLC7A5 or SLC3A2.
- glycine [cytosol] + ornithine [extracellular] => glycine [extracellular] + ornithine [cytosol]. HMR_5939, encoded by SLC7A9 or SLC7A6.
- glycine [extracellular] + methionine [cytosol] => glycine [cytosol] + methionine [extracellular]. (reversible), encoded by SLC7A5.
- D-alanine [extracellular] + glycine [cytosol] => D-alanine [cytosol] + glycine [extracellular]. (reversible), encoded by SLC3A2.
- glycine [extracellular] + tryptophan [cytosol] => glycine [cytosol] + tryptophan [extracellular]. (reversible), encoded by SLC7A5.
- D-serine [extracellular] + glycine [cytosol] => D-serine [cytosol] + glycine [extracellular]. (reversible), encoded by SLC3A2.
- glycine [extracellular] + phenylalanine [cytosol] => glycine [cytosol] + phenylalanine [extracellular]. (reversible), encoded by SLC7A5.
- Na+ [extracellular] + phenylalanine [extracellular] => Na+ [cytosol] + phenylalanine [cytosol]. HMR_5319, encoded by SLC7A2 or ENSG00000087916 or SLC38A1 or SLC38A2 or SLC7A1.
- phenylalanine [cytosol] => phenylalanine [extracellular]. HMR_5082, encoded by SLC7A2 or SLC7A5 or SLC16A10 or SLC36A1 or SLC7A1 or SLC43A1 or SLC7A7 or SLC43A2 or SLC3A2.
- methionine [cytosol] + phenylalanine [extracellular] => methionine [extracellular] + phenylalanine [cytosol]. HMR_5513, encoded by SLC7A5.
- isoleucine [cytosol] + methionine [extracellular] => isoleucine [extracellular] + methionine [cytosol]. HMR_5522, encoded by SLC7A5.
- isoleucine [extracellular] + Na+ [extracellular] => isoleucine [cytosol] + Na+ [cytosol]. HMR_5316, encoded by ENSG00000087916.
- isoleucine [cytosol] => isoleucine [extracellular]. HMR_5092, encoded by SLC7A2 or SLC7A5 or SLC36A1 or SLC7A1 or SLC43A1 or SLC7A7 or SLC43A2 or SLC3A2.
- isoleucine [extracellular] + Na+ [extracellular] + serine [cytosol] => isoleucine [cytosol] + Na+ [cytosol] + serine [extracellular]. HMR_5815, encoded by SLC7A6.
- isoleucine [cytosol] + serine [extracellular] => isoleucine [extracellular] + serine [cytosol]. HMR_5511, encoded by SLC7A5.
- isoleucine [extracellular] + methionine [cytosol] + Na+ [extracellular] => isoleucine [cytosol] + methionine [extracellular] + Na+ [cytosol]. HMR_5816, encoded by SLC7A6.
- isoleucine [cytosol] + tryptophan [extracellular] => isoleucine [extracellular] + tryptophan [cytosol]. HMR_5532, encoded by SLC7A5 or ABCA1.
- isoleucine [extracellular] + Na+ [extracellular] + tryptophan [cytosol] => isoleucine [cytosol] + Na+ [cytosol] + tryptophan [extracellular]. HMR_5817, encoded by SLC7A6.
- isoleucine [cytosol] + phenylalanine [extracellular] => isoleucine [extracellular] + phenylalanine [cytosol]. HMR_5541, encoded by SLC7A5 or ABCA1.
- isoleucine [extracellular] + Na+ [extracellular] + phenylalanine [cytosol] => isoleucine [cytosol] + Na+ [cytosol] + phenylalanine [extracellular]. HMR_5818, encoded by SLC7A6.
- isoleucine [cytosol] + tyrosine [extracellular] => isoleucine [extracellular] + tyrosine [cytosol]. HMR_5549, encoded by SLC7A5.
- isoleucine [extracellular] + Na+ [extracellular] + tyrosine [cytosol] => isoleucine [cytosol] + Na+ [cytosol] + tyrosine [extracellular]. HMR_5819, encoded by SLC7A6.
- isoleucine [cytosol] + leucine [extracellular] => isoleucine [extracellular] + leucine [cytosol]. HMR_5562, encoded by SLC7A5.
- isoleucine [extracellular] + leucine [cytosol] + Na+ [extracellular] => isoleucine [cytosol] + leucine [extracellular] + Na+ [cytosol]. HMR_5821, encoded by SLC7A6.
- isoleucine [cytosol] + proline [extracellular] => isoleucine [extracellular] + proline [cytosol]. HMR_5567, encoded by SLC7A5.
- isoleucine [extracellular] + Na+ [extracellular] + proline [cytosol] => isoleucine [cytosol] + Na+ [cytosol] + proline [extracellular]. HMR_5822, encoded by SLC7A6.
- isoleucine [cytosol] + valine [extracellular] => isoleucine [extracellular] + valine [cytosol]. HMR_5574, encoded by SLC7A5.
- isoleucine [extracellular] + Na+ [extracellular] + valine [cytosol] => isoleucine [cytosol] + Na+ [cytosol] + valine [extracellular]. HMR_5824, encoded by SLC7A6.
- isoleucine [cytosol] + threonine [extracellular] => isoleucine [extracellular] + threonine [cytosol]. HMR_5576, encoded by SLC7A5.
- isoleucine [extracellular] + Na+ [extracellular] + threonine [cytosol] => isoleucine [cytosol] + Na+ [cytosol] + threonine [extracellular]. HMR_5825, encoded by SLC7A6.
- isoleucine [cytosol] + Na+ [extracellular] + serine [extracellular] => isoleucine [extracellular] + Na+ [cytosol] + serine [cytosol]. HMR_5646, encoded by SLC7A6 or SLC7A5.
- homoserine [cytosol] + isoleucine [extracellular] + Na+ [extracellular] => homoserine [extracellular] + isoleucine [cytosol] + Na+ [cytosol]. HMR_5826, encoded by SLC7A6.
- citrulline [cytosol] + homoserine [extracellular] + Na+ [extracellular] => citrulline [extracellular] + homoserine [cytosol] + Na+ [cytosol]. HMR_5901, encoded by SLC7A6.
- citrulline [extracellular] + valine [cytosol] => citrulline [cytosol] + valine [extracellular]. HMR_5983, encoded by SLC7A9 or SLC7A6.
- citrulline [cytosol] + leucine [extracellular] + Na+ [extracellular] => citrulline [extracellular] + leucine [cytosol] + Na+ [cytosol]. HMR_5876, encoded by SLC7A6.
- citrulline [extracellular] + threonine [cytosol] => citrulline [cytosol] + threonine [extracellular]. HMR_5984, encoded by SLC7A9 or SLC7A6.
- citrulline [cytosol] + Na+ [extracellular] + proline [extracellular] => citrulline [extracellular] + Na+ [cytosol] + proline [cytosol]. HMR_5881, encoded by SLC7A6.
- citrulline [extracellular] + homoserine [cytosol] => citrulline [cytosol] + homoserine [extracellular]. HMR_5985, encoded by SLC7A9 or SLC7A6.
- citrulline [cytosol] + Na+ [extracellular] + valine [extracellular] => citrulline [extracellular] + Na+ [cytosol] + valine [cytosol]. HMR_5891, encoded by SLC7A6.
- citrulline [extracellular] + isoleucine [cytosol] => citrulline [cytosol] + isoleucine [extracellular]. HMR_5986, encoded by SLC7A9 or SLC7A6.
- citrulline [cytosol] + Na+ [extracellular] + threonine [extracellular] => citrulline [extracellular] + Na+ [cytosol] + threonine [cytosol]. HMR_5896, encoded by SLC7A6.
- citrulline [extracellular] => citrulline [cytosol]. (reversible), encoded by SLC7A2.
- citrulline [cytosol] + isoleucine [extracellular] + Na+ [extracellular] => citrulline [extracellular] + isoleucine [cytosol] + Na+ [cytosol]. HMR_5906, encoded by SLC7A6.
- citrulline [extracellular] + lysine [cytosol] => citrulline [cytosol] + lysine [extracellular]. (reversible), encoded by SLC7A6 or SLC7A5.
- arginine [extracellular] + citrulline [cytosol] => arginine [cytosol] + citrulline [extracellular]. (reversible), encoded by SLC7A6 or SLC7A5.
- citrulline [extracellular] + histidine [cytosol] => citrulline [cytosol] + histidine [extracellular]. (reversible), encoded by SLC7A6 or SLC7A5.
- histidine [extracellular] + serine [cytosol] => histidine [cytosol] + serine [extracellular]. HMR_5958, encoded by SLC7A9 or SLC7A6.
- histidine [cytosol] + ornithine [extracellular] => histidine [extracellular] + ornithine [cytosol]. HMR_5585, encoded by SLC7A6 or SLC7A5.
- histidine [extracellular] + methionine [cytosol] => histidine [cytosol] + methionine [extracellular]. HMR_5959, encoded by SLC7A9 or SLC7A6.
- histidine [cytosol] + Na+ [extracellular] + serine [extracellular] => histidine [extracellular] + Na+ [cytosol] + serine [cytosol]. HMR_5845, encoded by SLC7A6.
- histidine [extracellular] + tryptophan [cytosol] => histidine [cytosol] + tryptophan [extracellular]. HMR_5960, encoded by SLC7A9 or SLC7A6.
- histidine [cytosol] + methionine [extracellular] + Na+ [extracellular] => histidine [extracellular] + methionine [cytosol] + Na+ [cytosol]. HMR_5850, encoded by SLC7A6.
- histidine [extracellular] + phenylalanine [cytosol] => histidine [cytosol] + phenylalanine [extracellular]. HMR_5961, encoded by SLC7A9 or SLC7A6.
- histidine [cytosol] + Na+ [extracellular] + tryptophan [extracellular] => histidine [extracellular] + Na+ [cytosol] + tryptophan [cytosol]. HMR_5855, encoded by SLC7A6.
- histidine [extracellular] + tyrosine [cytosol] => histidine [cytosol] + tyrosine [extracellular]. HMR_5962, encoded by SLC7A9 or SLC7A6.
- histidine [cytosol] + Na+ [extracellular] + phenylalanine [extracellular] => histidine [extracellular] + Na+ [cytosol] + phenylalanine [cytosol]. HMR_5860, encoded by SLC7A6.
- histidine [extracellular] + leucine [cytosol] => histidine [cytosol] + leucine [extracellular]. HMR_5964, encoded by SLC7A9 or SLC7A6.
- histidine [cytosol] + Na+ [extracellular] + tyrosine [extracellular] => histidine [extracellular] + Na+ [cytosol] + tyrosine [cytosol]. HMR_5865, encoded by SLC7A6.
- histidine [extracellular] + proline [cytosol] => histidine [cytosol] + proline [extracellular]. HMR_5965, encoded by SLC7A9 or SLC7A6.
- histidine [cytosol] + leucine [extracellular] + Na+ [extracellular] => histidine [extracellular] + leucine [cytosol] + Na+ [cytosol]. HMR_5875, encoded by SLC7A6.
- histidine [extracellular] + valine [cytosol] => histidine [cytosol] + valine [extracellular]. HMR_5967, encoded by SLC7A9 or SLC7A6.
- histidine [cytosol] + Na+ [extracellular] + proline [extracellular] => histidine [extracellular] + Na+ [cytosol] + proline [cytosol]. HMR_5880, encoded by SLC7A6.
- histidine [extracellular] + threonine [cytosol] => histidine [cytosol] + threonine [extracellular]. HMR_5968, encoded by SLC7A9 or SLC7A6.
- histidine [cytosol] + Na+ [extracellular] + valine [extracellular] => histidine [extracellular] + Na+ [cytosol] + valine [cytosol]. HMR_5890, encoded by SLC7A6.
- histidine [extracellular] + homoserine [cytosol] => histidine [cytosol] + homoserine [extracellular]. HMR_5969, encoded by SLC7A9 or SLC7A6.
- histidine [cytosol] + Na+ [extracellular] + threonine [extracellular] => histidine [extracellular] + Na+ [cytosol] + threonine [cytosol]. HMR_5895, encoded by SLC7A6.
- histidine [extracellular] + isoleucine [cytosol] => histidine [cytosol] + isoleucine [extracellular]. HMR_5970, encoded by SLC7A9 or SLC7A6.
- histidine [cytosol] + isoleucine [extracellular] + Na+ [extracellular] => histidine [extracellular] + isoleucine [cytosol] + Na+ [cytosol]. HMR_5905, encoded by SLC7A6.
- H+ [cytosol] + histidine [extracellular] + Na+ [extracellular] => H+ [extracellular] + histidine [cytosol] + Na+ [cytosol]. HMR_6384, encoded by SLC38A5 or ENSG00000087916 or SLC38A2.
- arginine [extracellular] + histidine [cytosol] => arginine [cytosol] + histidine [extracellular]. (reversible), encoded by SLC7A6 or SLC7A5.
- chloride [extracellular] + histidine [extracellular] + 2 Na+ [extracellular] => chloride [cytosol] + histidine [cytosol] + 2 Na+ [cytosol]. HMR 9593, encoded by ENSG00000087916 or SLC6A9.
- histidine [extracellular] => histidine [cytosol]. (reversible), encoded by SLC7A2 or SLC7A5 or SLC36A1 or SLC7A1 or SLC43A1 or SLC7A7 or SLC43A2 or SLC3A2.
- histidine [extracellular] + lysine [cytosol] => histidine [cytosol] + lysine [extracellular]. (reversible), encoded by SLC7A6 or SLC7A5.
- lysine [extracellular] + serine [cytosol] => lysine [cytosol] + serine [extracellular]. HMR_5910, encoded by SLC7A9 or SLC7A6.
- lysine [cytosol] + Na+ [extracellular] + serine [extracellular] => lysine [extracellular] + Na+ [cytosol] + serine [cytosol]. HMR_5842, encoded by SLC7A6 or SLC7A7.
- lysine [extracellular] + methionine [cytosol] => lysine [cytosol] + methionine [extracellular]. HMR_5911, encoded by SLC7A9 or SLC7A6.
- lysine [cytosol] + methionine [extracellular] + Na+ [extracellular] => lysine [extracellular] + methionine [cytosol] + Na+ [cytosol]. HMR_5847, encoded by SLC7A6.
- lysine [extracellular] + tryptophan [cytosol] => lysine [cytosol] + tryptophan [extracellular]. HMR_5912, encoded by SLC7A9 or SLC7A6.
- lysine [cytosol] + Na+ [extracellular] + tryptophan [extracellular] => lysine [extracellular] + Na+ [cytosol] + tryptophan [cytosol]. HMR_5852, encoded by SLC7A6.
- lysine [extracellular] + phenylalanine [cytosol] => lysine [cytosol] + phenylalanine [extracellular]. HMR_5913, encoded by SLC7A9 or SLC7A6.
- lysine [cytosol] + Na+ [extracellular] + phenylalanine [extracellular] => lysine [extracellular] + Na+ [cytosol] + phenylalanine [cytosol]. HMR_5857, encoded by SLC7A6.
- lysine [extracellular] + tyrosine [cytosol] => lysine [cytosol] + tyrosine [extracellular]. HMR_5914, encoded by SLC7A9 or SLC7A6.
- lysine [cytosol] + Na+ [extracellular] + tyrosine [extracellular] => lysine [extracellular] + Na+ [cytosol] + tyrosine [cytosol]. HMR_5862, encoded by SLC7A6.
- leucine [cytosol] + lysine [extracellular] => leucine [extracellular] + lysine [cytosol]. HMR_5916, encoded by SLC7A9 or SLC7A6.
- leucine [extracellular] + Na+ [extracellular] + serine [cytosol] => leucine [cytosol] + Na+ [cytosol] + serine [extracellular]. HMR_5725, encoded by SLC7A6.
- leucine [cytosol] + serine [extracellular] => leucine [extracellular] + serine [cytosol]. HMR_5505, encoded by SLC7A5.
- leucine [extracellular] + methionine [cytosol] + Na+ [extracellular] => leucine [cytosol] + methionine [extracellular] + Na+ [cytosol]. HMR_5726, encoded by SLC7A6.
- leucine [cytosol] + tryptophan [extracellular] => leucine [extracellular] + tryptophan [cytosol]. HMR_5526, encoded by SLC7A5.
- leucine [extracellular] + Na+ [extracellular] + tryptophan [cytosol] => leucine [cytosol] + Na+ [cytosol] + tryptophan [extracellular]. HMR_5727, encoded by SLC7A6.
- leucine [cytosol] + phenylalanine [extracellular] => leucine [extracellular] + phenylalanine [cytosol]. HMR_5535, encoded by SLC7A5 or ABCA1.
- leucine [extracellular] + Na+ [extracellular] + phenylalanine [cytosol] => leucine [cytosol] + Na+ [cytosol] + phenylalanine [extracellular]. HMR_5728, encoded by SLC7A6.
- leucine [cytosol] + tyrosine [extracellular] => leucine [extracellular] + tyrosine [cytosol]. HMR_5543, encoded by SLC7A5.
- leucine [extracellular] + Na+ [extracellular] + tyrosine [cytosol] => leucine [cytosol] + Na+ [cytosol] + tyrosine [extracellular]. HMR_5729, encoded by SLC7A6.
- leucine [cytosol] + proline [extracellular] => leucine [extracellular] + proline [cytosol]. HMR_5557, encoded by SLC7A5.
- leucine [extracellular] + Na+ [extracellular] + proline [cytosol] => leucine [cytosol] + Na+ [cytosol] + proline [extracellular]. HMR_5731, encoded by SLC7A6.
- leucine [cytosol] + valine [extracellular] => leucine [extracellular] + valine [cytosol]. HMR_5559, encoded by SLC7A5.
- leucine [extracellular] + Na+ [extracellular] + valine [cytosol] => leucine [cytosol] + Na+ [cytosol] + valine [extracellular]. HMR_5733, encoded by SLC7A6.
- leucine [cytosol] + threonine [extracellular] => leucine [extracellular] + threonine [cytosol]. HMR_5560, encoded by SLC7A5.
- leucine [extracellular] + Na+ [extracellular] + threonine [cytosol] => leucine [cytosol] + Na+ [cytosol] + threonine [extracellular]. HMR_5734, encoded by SLC7A6.
- leucine [cytosol] + Na+ [extracellular] + serine [extracellular] => leucine [extracellular] + Na+ [cytosol] + serine [cytosol]. HMR_5640, encoded by SLC7A6 or SLC7A5.
- homoserine [cytosol] + leucine [extracellular] + Na+ [extracellular] => homoserine [extracellular] + leucine [cytosol] + Na+ [cytosol]. HMR_5735, encoded by SLC7A6.
- homoserine [extracellular] + Na+ [extracellular] => homoserine [cytosol] + Na+ [cytosol]. HMR_6379, encoded by SLC7A2 or SLC7A1.
- homoserine [cytosol] + Na+ [extracellular] + phenylalanine [extracellular] => homoserine [extracellular] + Na+ [cytosol] + phenylalanine [cytosol]. HMR_5690, encoded by SLC7A6.
- H+ [cytosol] + homoserine [extracellular] + Na+ [extracellular] => H+ [extracellular] + homoserine [cytosol] + Na+ [cytosol]. HMR_6383, encoded by SLC7A2 or SLC7A1.
- homoserine [cytosol] + Na+ [extracellular] + tyrosine [extracellular] => homoserine [extracellular] + Na+ [cytosol] + tyrosine [cytosol]. HMR_5705, encoded by SLC7A6.
- homoserine [extracellular] + serine [cytosol] => homoserine [cytosol] + serine [extracellular]. (reversible), encoded by SLC7A5.
- homoserine [cytosol] + Na+ [extracellular] + proline [extracellular] => homoserine [extracellular] + Na+ [cytosol] + proline [cytosol]. HMR_5750, encoded by SLC7A6.
- homoserine [extracellular] + methionine [cytosol] => homoserine [cytosol] + methionine [extracellular]. (reversible), encoded by SLC7A5.
- homoserine [cytosol] + Na+ [extracellular] + valine [extracellular] => homoserine [extracellular] + Na+ [cytosol] + valine [cytosol]. HMR_5780, encoded by SLC7A6.
- homoserine [extracellular] + tryptophan [cytosol] => homoserine [cytosol] + tryptophan [extracellular]. (reversible), encoded by SLC7A5 or ABCA1.
- homoserine [cytosol] + Na+ [extracellular] + threonine [extracellular] => homoserine [extracellular] + Na+ [cytosol] + threonine [cytosol]. HMR_5795, encoded by SLC7A6.
- homoserine [extracellular] + phenylalanine [cytosol] => homoserine [cytosol] + phenylalanine [extracellular]. (reversible), encoded by SLC7A5 or ABCA1.
- homoserine [cytosol] + lysine [extracellular] => homoserine [extracellular] + lysine [cytosol]. HMR_5921, encoded by SLC7A9 or SLC7A6.
- homoserine [extracellular] + tyrosine [cytosol] => homoserine [cytosol] + tyrosine [extracellular]. (reversible), encoded by SLC7A5.
- homoserine [cytosol] + ornithine [extracellular] => homoserine [extracellular] + ornithine [cytosol]. HMR_5953, encoded by SLC7A9 or SLC7A6.
- homoserine [extracellular] + leucine [cytosol] => homoserine [cytosol] + leucine [extracellular]. (reversible), encoded by SLC7A5.
- glycine [extracellular] + homoserine [cytosol] => glycine [cytosol] + homoserine [extracellular]. (reversible), encoded by SLC7A5.
- homoserine [extracellular] + proline [cytosol] => homoserine [cytosol] + proline [extracellular]. (reversible), encoded by SLC7A5.
- alanine [extracellular] + homoserine [cytosol] => alanine [cytosol] + homoserine [extracellular]. (reversible), encoded by SLC7A5.
- homoserine [extracellular] + valine [cytosol] => homoserine [cytosol] + valine [extracellular]. (reversible), encoded by SLC7A5.
- glutamine [extracellular] + homoserine [cytosol] => glutamine [cytosol] + homoserine [extracellular]. (reversible), encoded by SLC7A5.
- homoserine [extracellular] + threonine [cytosol] => homoserine [cytosol] + threonine [extracellular]. (reversible), encoded by SLC7A5.
- cysteine [extracellular] + homoserine [cytosol] => cysteine [cytosol] + homoserine [extracellular]. (reversible), encoded by SLC7A5.
- homoserine [extracellular] + isoleucine [cytosol] => homoserine [cytosol] + isoleucine [extracellular]. (reversible), encoded by SLC7A5.
- asparagine [extracellular] + homoserine [cytosol] => asparagine [cytosol] + homoserine [extracellular]. (reversible), encoded by SLC7A5.
- isoleucine [extracellular] + lysine [cytosol] + Na+ [extracellular] => isoleucine [cytosol] + lysine [extracellular] + Na+ [cytosol]. HMR_5902, encoded by SLC7A6.
- isoleucine [cytosol] + methionine [extracellular] + Na+ [extracellular] => isoleucine [extracellular] + methionine [cytosol] + Na+ [cytosol]. HMR_5661, encoded by SLC7A6 or SLC7A5.
- isoleucine [extracellular] + Na+ [extracellular] + ornithine [cytosol] => isoleucine [cytosol] + Na+ [cytosol] + ornithine [extracellular]. HMR_5904, encoded by SLC7A6.
- isoleucine [cytosol] + Na+ [extracellular] + tryptophan [extracellular] => isoleucine [extracellular] + Na+ [cytosol] + tryptophan [cytosol]. HMR_5676, encoded by SLC7A6 or SLC7A5.
- chloride [extracellular] + isoleucine [extracellular] + 2 Na+ [extracellular] => chloride [cytosol] + isoleucine [cytosol] + 2 Na+ [cytosol]. HMR_9594, encoded by ENSG00000087916 or SLC6A9.